One subsystem of Path2Models BMID000000141694, a genome-scale metabolic model of Methanoplanus petrolearius (strain DSM 11571 / OCM 486 / SEBR 4847): 3 reactions and 2 genes.
The model assigns no subsystems; reactions are grouped by the KEGG pathway of their KEGG reaction, so a group may be only a fragment of its pathway. Arrows are two-way because the pipeline did not curate directions.

1. Biotinyl-5'-AMP:apo-[carboxylase] ligase (AMP-forming), EC 6.3.4.10, 6.3.4.11, 6.3.4.15, 6.3.4.9
   H(+) + AMP + Holo-[carboxylase] ⇌ biotinyl-5'-AMP + Apo-[carboxylase]  (intracellular)
   Genes: MPET_RS08625 [Mpet_1704]

2. biotin:CoA ligase (AMP-forming), EC 6.2.1.11, 6.3.4.10, 6.3.4.11, 6.3.4.15, 6.3.4.9
   H(+) + ATP + biotin ⇌ diphosphate(3-) + biotinyl-5'-AMP  (intracellular)
   Genes: MPET_RS08625 [Mpet_1704]

3. dethiobiotin:sulfur sulfurtransferase, EC 2.8.1.6
   2 H(+) + dethiobiotin(1-) + 2 S-adenosyl-L-methionine + 2 e(-) + a sulfur acceptor ⇌ biotin + 2 5'-deoxyadenosine + 2 L-methionine zwitterion  (intracellular)
   Genes: hmdB [Mpet_1995]

Genes: MPET_RS08625, hmdB

Subsystem: Biotin metabolism